EMBL GEMs Pseudomonas massiliensis CB1: Methionine Metabolism
Organism: Pseudomonas massiliensis CB1
13 reactions and 13 genes.
The model file names no subsystems; reactions are grouped by the subsystem or pathway that their identifiers have in BiGG, VMH, KEGG or MetaCyc, so a group may be only a fragment of its pathway.

- S-Adenosyl-L-homocysteine + H2O ⇌ Adenosine + L-Homocysteine in the cytosol. Adenosylhomocysteinase (EC 3.3.1.1), encoded by WP_040259582.1.
- L-Homocysteine + L-Serine → L-Cystathionine + H2O in the cytosol. Cystathionine beta synthase (EC 4.2.1.22), encoded by WP_040262033.1.
- L-Cystathionine + H2O → 2-Oxobutanoate + L-Cysteine + Ammonium in the cytosol. Cystathionine g lyase (EC 4.4.1.1), encoded by WP_040262032.1.
- L-Cystathionine + H2O → L-Homocysteine + Ammonium + Pyruvate in the cytosol. Cystathionine b-lyase (EC 4.4.1.8), encoded by WP_040262225.1.
- 5-Methyltetrahydrofolate + L-Homocysteine → H+ + L-Methionine + 5,6,7,8-Tetrahydrofolate in the cytosol. Methionine synthase (EC 2.1.1.13), encoded by WP_040263081.1.
- ATP + H2O + L-Methionine → S-Adenosyl-L-methionine + Phosphate + Diphosphate in the cytosol. Methionine adenosyltransferase (EC 2.5.1.6), encoded by WP_040259587.1.
- H2O + L-Methionine → 2-Oxobutanoate + Ammonium + Methanethiol in the cytosol. Methionine g lyase (EC 4.4.1.11), encoded by WP_040262225.1.
- Hydrogen peroxide + L-Methionine → H2O + L-Methionine Sulfoxide in the cytosol. Methionine oxidation (spontaneous), spontaneous (no gene).
- L-Methionine Sulfoxide + Reduced thioredoxin → H2O + L-Methionine + Oxidized thioredoxin in the cytosol. L-methionine-S-oxide reductase (EC 1.8.4.14), encoded by WP_040261728.1 or (WP_040259615.1 and WP_040260252.1) or (WP_040259615.1 and WP_040261539.1).
- Hydrogen peroxide + L-Methionine → H2O + L-methionine-R-sulfoxide in the cytosol. Methionine oxidation 2 (spontaneous), spontaneous (no gene).
- L-methionine-R-sulfoxide + Reduced thioredoxin → H2O + L-Methionine + Oxidized thioredoxin in the cytosol. L-methionine-R-sulfoxide reductase (EC 1.8.4.14), encoded by (WP_040260252.1 and WP_040260987.1) or (WP_040260987.1 and WP_040261539.1).
- Acetyl-CoA + L-Homoserine ⇌ Coenzyme A + O Acetyl L homoserine in the cytosol. Homoserine O trans acetylase (EC 2.3.1.31), encoded by WP_040259551.1 and WP_040259552.1.
- Hydrogen sulfide + O Acetyl L homoserine → Acetate + H+ + L-Homocysteine in the cytosol. O acetylhomoserine  thiol  lyase (EC 2.5.1.49), no gene assigned.